Organism: Eubacterium eligens ATCC 27750
Category: Metabolite Pathway / Metabolic
Propagated by homology from SMP0001001

## Summary
The biosynthesis of shikimate starts with D-Erythrose-4-phosphate getting transformed into 3-deoxy-D-arabino-heptulosonate-7-phosphate through a phospho-2-dehydro-3-deoxyheptonate aldolase. This is followed by a 3-dehydroquinate synthase converting the 3-deoxy-D-arabino-heptulosonate-7-phosphate into a 3-dehydroquinate which in turn is conveted to 3-dehydroshikimate through a 3-dehydroquinate dehydratase. A this point 3-dehydroshikimate can be turned into Shikimic acid through 2 different reactions involving an NADPH driven Quinate/shikimate dehydrogenase or a NADPH driven shikimate dehydrogenase 2. Shikimate can also be transported through a shikimate:H+ symporter.

Pathway: Secondary Metabolites: Shikimate Pathway (SMP0463414)